One subsystem of KBase model GCF_000018105.1, a genome-scale metabolic model of Acaryochloris marina MBIC11017: 10 reactions and 18 genes.
The model file names no subsystems; reactions are grouped by the subsystem or pathway that their identifiers have in BiGG, VMH, KEGG or MetaCyc, so a group may be only a fragment of its pathway.

- Phosphate + Oxaloacetate + H+ ⇌ H2O + CO2 + Phosphoenolpyruvate in the cytosol. phosphate:oxaloacetate carboxy-lyase (adding phosphate;phosphoenolpyruvate-forming) (EC 4.1.1.31), encoded by AM1_RS20660.
- 2 Cytochrome c3+ + L-Lactate ⇌ Pyruvate + 2 H+ + 2 Cytochrome c2+ in the cytosol. (S)-Lactate:ferricytochrome-c 2-oxidoreductase (EC 1.1.2.3), encoded by AM1_RS22760.
- 2 Cytochrome c3+ + D-Lactate ⇌ Pyruvate + 2 H+ + 2 Cytochrome c2+ in the cytosol. (R)-Lactate:ferricytochrome-c 2-oxidoreductase (EC 1.1.2.4), encoded by AM1_RS23195.
- H2O + ATP + Pyruvate → Phosphate + AMP + Phosphoenolpyruvate + 3 H+ in the cytosol. ATP:pyruvate,water phosphotransferase (EC 2.7.9.2), encoded by AM1_RS01910 and AM1_RS07340 and AM1_RS10560 and AM1_RS34050.
- NAD + D-Lactate ⇌ NADH + Pyruvate + H+ in the cytosol. (R)-Lactate:NAD+ oxidoreductase (EC 1.1.1.28), encoded by AM1_RS23195.
- Acetyl-CoA + Formate ⇌ CoA + Pyruvate in the cytosol. Acetyl-CoA:formate C-acetyltransferase (EC 2.3.1.54), encoded by AM1_RS01905 or AM1_RS01915.
- H2O + Acetylphosphate → Phosphate + Acetate + H+ in the cytosol. Acetyl phosphate phosphohydrolase (EC 3.6.1.7), encoded by AM1_RS28740.
- NADP + L-Malate → NADPH + CO2 + Pyruvate in the cytosol. (S)-Malate:NADP+ oxidoreductase(oxaloacetate-decarboxylating) (EC 1.1.1.40), encoded by AM1_RS17705.
- H2O + (R)-S-Lactoylglutathione → GSH + H+ + D-Lactate in the cytosol. (R)-S-Lactoylglutathione hydrolase (EC 3.1.2.6), encoded by AM1_RS30065 and AM1_RS26170 and AM1_RS34470.
- (R)-S-Lactoylglutathione ⇌ GSH + 2-Oxopropanal in the cytosol. (R)-S-Lactoylglutathione methylglyoxal-lyase (isomerizing) (EC 4.4.1.5), encoded by AM1_RS18055 and AM1_RS22790 and AM1_RS19445 and AM1_RS24970.

Subsystem: Pyruvate metabolism